# Biosynthesis of secondary metabolites - Erysipelothrix piscisicarius
KEGG pathway eri01110
Organism: Erysipelothrix piscisicarius (Prokaryotes > Bacteria > other Bacillota > Erysipelothrix)
Derived from the reference map by orthology, which does not show that the pathway is active here.
Class: Pathway map

## C10-C20 isoprenoid biosynthesis, bacteria (module M00364, complete in this genome)
(1) Dimethylallyl diphosphate + Isopentenyl diphosphate <=> Geranyl diphosphate. Dimethylallyl diphosphate + Isopentenyl diphosphate <=> Diphosphate + Geranyl diphosphate (R01658, EC 2.5.1.1). Catalysed by geranylgeranyl diphosphate synthase, type II: EEI45_05740.
(2) Geranyl diphosphate + Isopentenyl diphosphate <=> trans,trans-Farnesyl diphosphate. Geranyl diphosphate + Isopentenyl diphosphate <=> Diphosphate + trans,trans-Farnesyl diphosphate (R02003, EC 2.5.1.10). Catalysed by geranylgeranyl diphosphate synthase, type II: EEI45_05740.
(3) trans,trans-Farnesyl diphosphate + Isopentenyl diphosphate <=> Geranylgeranyl diphosphate. trans,trans-Farnesyl diphosphate + Isopentenyl diphosphate <=> Diphosphate + Geranylgeranyl diphosphate (R02061, EC 2.5.1.29). Catalysed by geranylgeranyl diphosphate synthase, type II: EEI45_05740.

## Cysteine biosynthesis, serine => cysteine (module M00021, complete in this genome)
(1) L-Serine <=> O-Acetyl-L-serine. L-Serine + Acetyl-CoA <=> O-Acetyl-L-serine + CoA (R00586, EC 2.3.1.30). Catalysed by serine O-acetyltransferase: cysE (EEI45_07815).
(2) O-Acetyl-L-serine + Hydrogen sulfide <=> L-Cysteine. O-Acetyl-L-serine + Hydrogen sulfide <=> L-Cysteine + Acetate (R00897, EC 2.5.1.47). Catalysed by cysteine synthase: cysK (EEI45_07460).

## C5 isoprenoid biosynthesis, mevalonate pathway (module M00095, partly present)
(1) Acetyl-CoA <=> Acetoacetyl-CoA. 2 Acetyl-CoA <=> CoA + Acetoacetyl-CoA (R00238, EC 2.3.1.9). Catalysed by acetyl-CoA C-acetyltransferase: EEI45_01990.
(2) Acetoacetyl-CoA + Acetyl-CoA <=> (S)-3-Hydroxy-3-methylglutaryl-CoA. (S)-3-Hydroxy-3-methylglutaryl-CoA + CoA <=> Acetyl-CoA + H2O + Acetoacetyl-CoA (R01978, EC 2.3.3.10). Catalysed by hydroxymethylglutaryl-CoA synthase: EEI45_01985.
(3) (S)-3-Hydroxy-3-methylglutaryl-CoA <=> (R)-Mevalonate. Reaction R02082. No gene is listed for this step.
(4) (R)-Mevalonate <=> (R)-5-Phosphomevalonate. ATP + (R)-Mevalonate <=> ADP + (R)-5-Phosphomevalonate (R02245, EC 2.7.1.36). Catalysed by mevalonate kinase: mvk (EEI45_02550).
(5) (R)-5-Phosphomevalonate <=> (R)-5-Diphosphomevalonate. ATP + (R)-5-Phosphomevalonate <=> ADP + (R)-5-Diphosphomevalonate (R03245, EC 2.7.4.2). Catalysed by phosphomevalonate kinase: EEI45_02560.
(6) (R)-5-Diphosphomevalonate <=> Isopentenyl diphosphate. ATP + (R)-5-Diphosphomevalonate <=> ADP + Orthophosphate + Isopentenyl diphosphate + CO2 (R01121, EC 4.1.1.33). Catalysed by diphosphomevalonate decarboxylase: mvaD (EEI45_02555).
(7) Isopentenyl diphosphate <=> Dimethylallyl diphosphate (R01123, EC 5.3.3.2). Catalysed by isopentenyl-diphosphate Delta-isomerase: EEI45_02565.

## Further reactions
- (S)-3-Hydroxy-3-methylglutaryl-CoA <=> (R)-Mevalonate. (R)-Mevalonate + CoA + 2 NAD+ <=> (S)-3-Hydroxy-3-methylglutaryl-CoA + 2 NADH + 2 H+ (R02081, EC 1.1.1.88). Catalysed by hydroxymethylglutaryl-CoA reductase: EEI45_01180.
- 2-Phosphoglycolate <=> Glycolate. 2-Phosphoglycolate + H2O <=> Glycolate + Orthophosphate (R01334, EC 3.1.3.18). Catalysed by phosphoglycolate phosphatase: EEI45_07665.
- Glycine <=> L-Serine. 5,10-Methylenetetrahydrofolate + Glycine + H2O <=> Tetrahydrofolate + L-Serine (R00945, EC 2.1.2.1). Catalysed by glycine hydroxymethyltransferase: EEI45_02145.
- Glycine <=> Ammonia. Glycine + Tetrahydrofolate + NAD+ <=> 5,10-Methylenetetrahydrofolate + Ammonia + CO2 + NADH + H+ (R01221, EC 1.4.1.27). Catalysed by dihydrolipoyl dehydrogenase: lpdA (EEI45_07720).
- Riboflavin <=> FMN. ATP + Riboflavin <=> ADP + FMN (R00549, EC 2.7.1.26). Catalysed by riboflavin kinase / FMN adenylyltransferase: EEI45_05705.
- FMN <=> FAD. ATP + FMN <=> Diphosphate + FAD (R00161, EC 2.7.7.2). Catalysed by riboflavin kinase / FMN adenylyltransferase: EEI45_05705.
- D-Fructose 6-phosphate <=> D-Mannose 6-phosphate. D-Mannose 6-phosphate <=> D-Fructose 6-phosphate (R00772, EC 5.3.1.8). Catalysed by mannose-6-phosphate isomerase: EEI45_03160.
- D-Glyceraldehyde 3-phosphate + Pyruvate <=> 1-Deoxy-D-xylulose 5-phosphate. Pyruvate + D-Glyceraldehyde 3-phosphate <=> 1-Deoxy-D-xylulose 5-phosphate + CO2 (R05636, EC 2.2.1.7). Catalysed by 1-deoxy-D-xylulose-5-phosphate synthase: EEI45_05745.
- 4-(Cytidine 5'-diphospho)-2-C-methyl-D-erythritol <=> 2-Phospho-4-(cytidine 5'-diphospho)-2-C-methyl-D-erythritol. 4-(Cytidine 5'-diphospho)-2-C-methyl-D-erythritol + ATP <=> 2-Phospho-4-(cytidine 5'-diphospho)-2-C-methyl-D-erythritol + ADP (R05634, EC 2.7.1.148). Catalysed by 4-diphosphocytidyl-2-C-methyl-D-erythritol kinase: ispE (EEI45_01890).
- L-Methionine <=> S-Adenosyl-L-methionine. Orthophosphate + Diphosphate + S-Adenosyl-L-methionine <=> ATP + L-Methionine + H2O (R00177, EC 2.5.1.6). Catalysed by S-adenosylmethionine synthetase: metK (EEI45_07040).
- Ammonia <=> L-Glutamine. ATP + L-Glutamate + Ammonia <=> ADP + Orthophosphate + L-Glutamine (R00253, EC 6.3.1.2). Catalysed by glutamine synthetase: EEI45_05950.
- Carbamoyl phosphate <=> L-Citrulline. Carbamoyl phosphate + L-Ornithine <=> Orthophosphate + L-Citrulline (R01398, EC 2.1.3.3). Catalysed by ornithine carbamoyltransferase: argF (EEI45_06165).
- 2-Dehydropantoate <=> (R)-Pantoate. (R)-Pantoate + NADP+ <=> 2-Dehydropantoate + NADPH + H+ (R02472, EC 1.1.1.169). Catalysed by 2-dehydropantoate 2-reductase: EEI45_00320.
- trans,trans-Farnesyl diphosphate <=> di-trans,poly-cis-Undecaprenyl diphosphate. trans,trans-Farnesyl diphosphate + 8 Isopentenyl diphosphate <=> di-trans,poly-cis-Undecaprenyl diphosphate + 8 Diphosphate (R06447, EC 2.5.1.31). Catalysed by undecaprenyl diphosphate synthase: EEI45_06800.
- Acetaldehyde <=> Acetate. Acetaldehyde + NAD+ + H2O <=> Acetate + NADH + H+ (R00710, EC 1.2.1.3). Catalysed by aldehyde dehydrogenase (NAD+): EEI45_01865.
- Pyruvate <=> Phosphoenolpyruvate. ATP + Pyruvate <=> ADP + Phosphoenolpyruvate (R00200, EC 2.7.1.40). Catalysed by pyruvate kinase: pyk (EEI45_05120).
- Pyruvate <=> Acetyl-CoA. Pyruvate + CoA + NAD+ <=> Acetyl-CoA + CO2 + NADH + H+ (R00209, EC 1.2.1.104). Catalysed by pyruvate dehydrogenase E1 component subunit alpha: pdhA (EEI45_07735); pyruvate dehydrogenase E1 component subunit beta: EEI45_02750, EEI45_07730; dihydrolipoyl dehydrogenase: lpdA; pyruvate dehydrogenase E2 component (dihydrolipoyllysine-residue acetyltransferase): EEI45_07725.
- Dimethylallyl diphosphate <=> tRNA containing 6-isopentenyladenosine. Dimethylallyl diphosphate + tRNA adenine <=> Diphosphate + tRNA containing 6-isopentenyladenosine (R01122, EC 2.5.1.75). Catalysed by tRNA dimethylallyltransferase: miaA (EEI45_01500).
- 2-Oxoglutarate <=> Succinyl-CoA. 2-Oxoglutarate + CoA + NAD+ <=> Succinyl-CoA + CO2 + NADH + H+ (R08549, EC 1.2.1.105). Catalysed by dihydrolipoyl dehydrogenase: lpdA.
- L-Glutamate <=> L-Glutamyl 5-phosphate. ATP + L-Glutamate <=> ADP + L-Glutamyl 5-phosphate (R00239, EC 2.7.2.11). Catalysed by glutamate 5-kinase: proB (EEI45_01370).
- Heme <=> 5-Oxo-delta-bilirubin. Heme + 5 Reduced acceptor + 4 Oxygen <=> 5-Oxo-delta-bilirubin + Fe2+ + Formaldehyde + 5 Acceptor + 4 H2O (R10468, EC 1.14.99.48). Catalysed by heme oxygenase (staphylobilin-producing): EEI45_07660.
- 3-Phospho-D-glycerate <=> 3-Phospho-D-glyceroyl phosphate. ATP + 3-Phospho-D-glycerate <=> ADP + 3-Phospho-D-glyceroyl phosphate (R01512, EC 2.7.2.3). Catalysed by phosphoglycerate kinase: EEI45_00390.
- L-Serine <=> Pyruvate. L-Serine <=> Pyruvate + Ammonia (R00220, EC 4.3.1.17). Catalysed by L-serine dehydratase: sdaAA (EEI45_00340), sdaAB (EEI45_00345).
- L-Cystathionine <=> L-Homocysteine. L-Cystathionine + H2O <=> L-Homocysteine + Ammonia + Pyruvate (R01286, EC 4.4.1.13). Catalysed by cysteine-S-conjugate beta-lyase: EEI45_04015.
- 2-Phospho-D-glycerate <=> Phosphoenolpyruvate. 2-Phospho-D-glycerate <=> Phosphoenolpyruvate + H2O (R00658, EC 4.2.1.11). Catalysed by enolase 1/2/3: eno (EEI45_00380).
- 2-Phospho-D-glycerate <=> 3-Phospho-D-glycerate (R01518, EC 5.4.2.11). Catalysed by 2,3-bisphosphoglycerate-dependent phosphoglycerate mutase: EEI45_07630.
- Ammonia <=> Carbamoyl phosphate. ATP + Ammonia + HCO3- <=> ADP + Carbamoyl phosphate + H2O (R00150, EC 2.7.2.2). Catalysed by carbamate kinase: arcC (EEI45_06160).
- L-Proline <=> (S)-1-Pyrroline-5-carboxylate. L-Proline + NAD+ <=> (S)-1-Pyrroline-5-carboxylate + NADH + H+ (R01248, EC 1.5.1.2). Catalysed by pyrroline-5-carboxylate reductase: proC (EEI45_01345).
- L-Proline <=> (S)-1-Pyrroline-5-carboxylate. L-Proline + NADP+ <=> (S)-1-Pyrroline-5-carboxylate + NADPH + H+ (R01251, EC 1.5.1.2). Catalysed by pyrroline-5-carboxylate reductase: proC.
- ATP + Glycerol <=> ADP + sn-Glycerol 3-phosphate (R00847, EC 2.7.1.30). Catalysed by glycerol kinase: glpK (EEI45_08240).
- Links D-Glyceraldehyde and D-Glycerate. D-Glyceraldehyde + NAD+ + H2O <=> D-Glycerate + NADH + H+ (R01752, EC 1.2.1.3). Catalysed by aldehyde dehydrogenase (NAD+): EEI45_01865.
- CDP-diacylglycerol <=> Phosphatidylserine. CDP-diacylglycerol + L-Serine <=> CMP + Phosphatidylserine (R01800, EC 2.7.8.8). Catalysed by CDP-diacylglycerol---serine O-phosphatidyltransferase: EEI45_03335.
- Phosphatidate <=> CDP-diacylglycerol. CTP + Phosphatidate <=> Diphosphate + CDP-diacylglycerol (R01799, EC 2.7.7.41). Catalysed by phosphatidate cytidylyltransferase: EEI45_06795.
- 1,2-Diacyl-sn-glycerol <=> Phosphatidate. ATP + 1,2-Diacyl-sn-glycerol <=> ADP + Phosphatidate (R02240, EC 2.7.1.107). Catalysed by diacylglycerol kinase (ATP): EEI45_00830, EEI45_06115.
- L-Glutamate 5-semialdehyde <=> L-Glutamyl 5-phosphate. L-Glutamate 5-semialdehyde + Orthophosphate + NADP+ <=> L-Glutamyl 5-phosphate + NADPH + H+ (R03313, EC 1.2.1.41). Catalysed by glutamate-5-semialdehyde dehydrogenase: EEI45_01365.
- sn-Glycerol 3-phosphate <=> Glycerone phosphate. sn-Glycerol 3-phosphate + NAD+ <=> Glycerone phosphate + NADH + H+ (R00842, EC 1.1.1.94). Catalysed by glycerol-3-phosphate dehydrogenase (NAD(P)+): EEI45_05415.
- sn-Glycerol 3-phosphate <=> Glycerone phosphate. sn-Glycerol 3-phosphate + NADP+ <=> Glycerone phosphate + NADPH + H+ (R00844, EC 1.1.1.94). Catalysed by glycerol-3-phosphate dehydrogenase (NAD(P)+): EEI45_05415.
- sn-Glycerol 3-phosphate <=> 1-Acyl-sn-glycerol 3-phosphate. Acyl phosphate + sn-Glycerol 3-phosphate <=> 1-Acyl-sn-glycerol 3-phosphate + Orthophosphate (R12241, EC 2.3.1.275). Catalysed by acyl phosphate:glycerol-3-phosphate acyltransferase: plsY (EEI45_05485).
- D-Ribulose 5-phosphate <=> D-Xylulose 5-phosphate (R01529, EC 5.1.3.1). Catalysed by ribulose-phosphate 3-epimerase: rpe (EEI45_05040), EEI45_06480.
- D-Fructose 6-phosphate <=> D-Fructose 1,6-bisphosphate. ATP + D-Fructose 6-phosphate <=> ADP + D-Fructose 1,6-bisphosphate (R00756, EC 2.7.1.11). Catalysed by 6-phosphofructokinase 1: pfkA (EEI45_05115); ATP-dependent phosphofructokinase / diphosphate-dependent phosphofructokinase: EEI45_04910.
- D-Fructose 1,6-bisphosphate <=> Glycerone phosphate + D-Glyceraldehyde 3-phosphate (R01068, EC 4.1.2.13). Catalysed by fructose-bisphosphate aldolase, class II: fba (EEI45_02025).
- D-Glyceraldehyde 3-phosphate <=> Glycerone phosphate (R01015, EC 5.3.1.1). Catalysed by triosephosphate isomerase (TIM): EEI45_00385.
- D-Glyceraldehyde 3-phosphate <=> 3-Phospho-D-glyceroyl phosphate. D-Glyceraldehyde 3-phosphate + Orthophosphate + NAD+ <=> 3-Phospho-D-glyceroyl phosphate + NADH + H+ (R01061, EC 1.2.1.12). Catalysed by glyceraldehyde 3-phosphate dehydrogenase (phosphorylating): gap (EEI45_02510).
- D-Glyceraldehyde 3-phosphate + D-Fructose 6-phosphate <=> D-Erythrose 4-phosphate + D-Xylulose 5-phosphate. D-Fructose 6-phosphate + D-Glyceraldehyde 3-phosphate <=> D-Erythrose 4-phosphate + D-Xylulose 5-phosphate (R01067, EC 2.2.1.1). Catalysed by transketolase: tkt (EEI45_02295).
- D-Glyceraldehyde 3-phosphate + Sedoheptulose 7-phosphate <=> D-Xylulose 5-phosphate + D-Ribose 5-phosphate. Sedoheptulose 7-phosphate + D-Glyceraldehyde 3-phosphate <=> D-Ribose 5-phosphate + D-Xylulose 5-phosphate (R01641, EC 2.2.1.1). Catalysed by transketolase: tkt.
- D-Ribose 5-phosphate <=> 5-Phospho-alpha-D-ribose 1-diphosphate. ATP + D-Ribose 5-phosphate <=> AMP + 5-Phospho-alpha-D-ribose 1-diphosphate (R01049, EC 2.7.6.1). Catalysed by ribose-phosphate pyrophosphokinase: EEI45_01900.
- D-Ribose 5-phosphate <=> D-Ribulose 5-phosphate (R01056, EC 5.3.1.6). Catalysed by ribose 5-phosphate isomerase B: rpiB (EEI45_02140).
- D-Fructose 6-phosphate <=> D-Fructose 1,6-bisphosphate. Diphosphate + D-Fructose 6-phosphate <=> Orthophosphate + D-Fructose 1,6-bisphosphate (R00764, EC 2.7.1.90). Catalysed by ATP-dependent phosphofructokinase / diphosphate-dependent phosphofructokinase: EEI45_04910.
- 2-Oxoadipate <=> Glutaryl-CoA. 2-Oxoadipate + CoA + NAD+ <=> Glutaryl-CoA + CO2 + NADH + H+ (R01933, EC 1.2.1.-). Catalysed by dihydrolipoyl dehydrogenase: lpdA.
- L-Arginine <=> L-Citrulline. L-Arginine + H2O <=> L-Citrulline + Ammonia (R00552, EC 3.5.3.6). Catalysed by arginine deiminase: arcA (EEI45_06170).
- D-Glucose 1-phosphate <=> alpha-D-Glucose 6-phosphate (R00959, EC 5.4.2.2). Catalysed by phosphoglucomutase: EEI45_02290.
- alpha-D-Glucose 6-phosphate <=> beta-D-Glucose 6-phosphate (R02739, EC 5.3.1.9). Catalysed by glucose-6-phosphate isomerase: EEI45_01100.
- beta-D-Glucose 6-phosphate <=> D-Glucono-1,5-lactone 6-phosphate. beta-D-Glucose 6-phosphate + NADP+ <=> D-Glucono-1,5-lactone 6-phosphate + NADPH + H+ (R02736, EC 1.1.1.363, 1.1.1.49). Catalysed by glucose-6-phosphate 1-dehydrogenase: zwf (EEI45_07650).
- D-Glucono-1,5-lactone 6-phosphate <=> 6-Phospho-D-gluconate. D-Glucono-1,5-lactone 6-phosphate + H2O <=> 6-Phospho-D-gluconate (R02035, EC 3.1.1.31). Catalysed by 6-phosphogluconolactonase: EEI45_07965.
- beta-D-Glucose 6-phosphate <=> D-Glucono-1,5-lactone 6-phosphate. beta-D-Glucose 6-phosphate + NAD+ <=> D-Glucono-1,5-lactone 6-phosphate + NADH + H+ (R10907, EC 1.1.1.363). Catalysed by glucose-6-phosphate 1-dehydrogenase: zwf.
- alpha-D-Glucose 6-phosphate <=> beta-D-Fructose 6-phosphate (R02740, EC 5.3.1.9). Catalysed by glucose-6-phosphate isomerase: EEI45_01100.
- alpha-D-Glucose 6-phosphate <=> D-Fructose 6-phosphate (R13199, EC 5.3.1.9). Catalysed by glucose-6-phosphate isomerase: EEI45_01100.
- D-Glucose 1-phosphate <=> D-Glucose 6-phosphate (R08639, EC 5.4.2.2). Catalysed by phosphoglucomutase: EEI45_02290.
- D-Glucose 6-phosphate <=> D-Glucose. ATP + D-Glucose <=> ADP + D-Glucose 6-phosphate (R00299, EC 2.7.1.2). Catalysed by glucokinase: EEI45_03155, EEI45_05125.
- D-Glucose 6-phosphate <=> D-Fructose 6-phosphate (R00771, EC 5.3.1.9). Catalysed by glucose-6-phosphate isomerase: EEI45_01100.
- 1D-myo-Inositol 3-phosphate <=> myo-Inositol. 1D-myo-Inositol 3-phosphate + H2O <=> myo-Inositol + Orthophosphate (R01187, EC 3.1.3.25). Catalysed by myo-inositol-1(or 4)-monophosphatase: EEI45_00500.
- Aminofructose 6-phosphate <=> Iminoerythrose 4-phosphate. Aminofructose 6-phosphate + D-Ribose 5-phosphate <=> Iminoerythrose 4-phosphate + Sedoheptulose 7-phosphate (R06590, EC 2.2.1.1). Catalysed by transketolase: tkt.
- AMP <=> ADP. ATP + AMP <=> 2 ADP (R00127, EC 2.7.4.3). Catalysed by adenylate kinase: EEI45_04330.
- IMP <=> Xanthosine 5'-phosphate. IMP + NAD+ + H2O <=> Xanthosine 5'-phosphate + NADH + H+ (R01130, EC 1.1.1.205). Catalysed by IMP dehydrogenase: EEI45_03800.
- Xanthosine 5'-phosphate <=> Xanthine. Xanthosine 5'-phosphate + Diphosphate <=> Xanthine + 5-Phospho-alpha-D-ribose 1-diphosphate (R02142, EC 2.4.2.22, 2.4.2.8). Catalysed by hypoxanthine phosphoribosyltransferase: hpt (EEI45_02185); xanthine phosphoribosyltransferase: EEI45_00370.
- Xanthosine <=> Xanthine. Xanthosine + Orthophosphate <=> Xanthine + alpha-D-Ribose 1-phosphate (R02297, EC 2.4.2.1). Catalysed by purine-nucleoside phosphorylase: deoD (EEI45_00405).
- L-Asparagine <=> L-Aspartate. ATP + L-Aspartate + Ammonia <=> AMP + Diphosphate + L-Asparagine (R00483, EC 6.3.1.1). Catalysed by aspartate--ammonia ligase: EEI45_00480.
- (S)-Lactate <=> Pyruvate. (S)-Lactate + NAD+ <=> Pyruvate + NADH + H+ (R00703, EC 1.1.1.27). Catalysed by L-lactate dehydrogenase: EEI45_01175.
- alpha-D-Glucose <=> beta-D-Glucose (R01602, EC 5.1.3.3). Catalysed by aldose 1-epimerase: EEI45_04750.
- beta-D-Glucose <=> beta-D-Glucose 6-phosphate. ATP + beta-D-Glucose <=> ADP + beta-D-Glucose 6-phosphate (R01600, EC 2.7.1.2). Catalysed by glucokinase: EEI45_03155, EEI45_05125.
- alpha-D-Glucose <=> alpha-D-Glucose 6-phosphate. ATP + alpha-D-Glucose <=> ADP + alpha-D-Glucose 6-phosphate (R01786, EC 2.7.1.2). Catalysed by glucokinase: EEI45_03155, EEI45_05125.
- 1-(5'-Phosphoribosyl)-5-amino-4-(N-succinocarboxamide)-imidazole <=> 1-(5'-Phosphoribosyl)-5-amino-4-imidazolecarboxamide. 1-(5'-Phosphoribosyl)-5-amino-4-(N-succinocarboxamide)-imidazole <=> Fumarate + 1-(5'-Phosphoribosyl)-5-amino-4-imidazolecarboxamide (R04559, EC 4.3.2.2). Catalysed by adenylosuccinate lyase: purB (EEI45_05500).
- N6-Acetyl-LL-2,6-diaminoheptanedioate <=> N-Acetyl-L-2-amino-6-oxopimelate. N6-Acetyl-LL-2,6-diaminoheptanedioate + 2-Oxoglutarate <=> N-Acetyl-L-2-amino-6-oxopimelate + L-Glutamate (R04467, EC 2.6.1.-). Catalysed by aminotransferase: EEI45_06825.
- Enzyme N6-(dihydrolipoyl)lysine + NAD+ <=> Enzyme N6-(lipoyl)lysine + NADH + H+ (R07618, EC 1.8.1.4). Catalysed by dihydrolipoyl dehydrogenase: lpdA.

## Other genes on the map
- EEI45_00185: pyruvate, phosphate dikinase [K01006; EC 2.7.9.1]

## Modules complete in this genome
- Cysteine biosynthesis, serine => cysteine (M00021)
- C10-C20 isoprenoid biosynthesis, bacteria (M00364)
